AGORA2 Streptococcus mutans 4VF1: Inositol phosphate metabolism
Organism: Streptococcus mutans 4VF1
6 reactions and 5 genes.

- ATP + myo-inositol 1,3,4,6-tetrakisphosphate(8-) => ADP + H+ + myo-inositol 1,3,4,5,6-pentakisphosphate(10-) in the cytosol. ATP:1D-Myo-Inositol-1, 3, 4, 6-Tetrakisphosphate 5-Phosphotransferase (EC 2.7.1.140), encoded by WP_002262465.1 or SMU36_RS03530. Rhea 12720; KEGG R03478.
- H2O + myo-inositol hexakisphosphate(12-) <=> myo-inositol 1,3,4,5,6-pentakisphosphate(10-) + phosphate in the cytosol. myo-Inositol-hexakisphosphate 6-phosphohydrolase, encoded by SMU36_RS07910.
- H2O + 1D-myo-inositol 1-phosphate(2-) => myo-inositol + phosphate in the cytosol. Myo-Inositol 1-Phosphatase (EC 3.1.3.25), encoded by SMU36_RS02115. Rhea 27673; KEGG R01185; MetaNetX MNXR101570.
- H2O + 1D-myo-inositol 3-phosphate(2-) => myo-inositol + phosphate in the cytosol. Myo-Inositol 3-Phosphatase (EC 3.1.3.25), encoded by SMU36_RS02115. Rhea 30742; KEGG R01187; MetaNetX MNXR101574.
- H2O + 1D-myo-inositol 4-phosphate(2-) => myo-inositol + phosphate in the cytosol. Myo-Inositol 4-Phosphatase (EC 3.1.3.25), encoded by SMU36_RS02115. Rhea 30738; KEGG R01186; MetaNetX MNXR101579.
- ATP + 1-phosphatidyl-1D-myo-inositol 4-phosphate(3-) <=> ADP + H+ + phosphatidylinositol 4,5-bisphosphate in the cytosol. ATP:1-phosphatidyl-1D-myo-inositol-4-phosphate 5-phosphotransferase, encoded by WP_002275338.1.

Genes: WP_002262465.1, SMU36_RS03530, SMU36_RS02115, SMU36_RS07910, WP_002275338.1